Inositol phosphate metabolism in Streptococcus pneumoniae (strain CGSP14)
Subsystem of Path2Models BMID000000141636, a genome-scale metabolic model of Streptococcus pneumoniae (strain CGSP14). It holds 5 reactions and 4 genes.
The model assigns no subsystems; reactions are grouped by the KEGG pathway of their KEGG reaction, so a group may be only a fragment of its pathway. Arrows are two-way because the pipeline did not curate directions.

1. D-glyceraldehyde-3-phosphate aldose-ketose-isomerase (MNXR5115_i), EC 5.3.1.1
   glycerone phosphate ⇌ D-glyceraldehyde 3-phosphate  (intracellular)
   Genes: SPCG_1560 or MetaCyc_GI38_1572_MONOMER
   KEGG R01015

2. 1D-myo-Inositol 4-phosphate phosphohydrolase (MNXR3547_i), EC 3.1.3.25
   H2O + 1D-myo-inositol 4-phosphate(2-) ⇌ myo-inositol + phosphate  (intracellular)
   Genes: SPCG_1391
   KEGG R01186

3. 1D-myo-Inositol 3-phosphate phosphohydrolase (MNXR3546_i), EC 3.1.3.25
   H2O + 1D-myo-inositol 3-phosphate(2-) ⇌ myo-inositol + phosphate  (intracellular)
   Genes: SPCG_1391 or MetaCyc_GI38_1403_MONOMER
   KEGG R01187

4. 1D-myo-Inositol 1-phosphate phosphohydrolase (MNXR3542_i), EC 3.1.3.25
   H2O + 1D-myo-inositol 1-phosphate(2-) ⇌ myo-inositol + phosphate  (intracellular)
   Genes: SPCG_1391 or MetaCyc_GI38_1403_MONOMER
   KEGG R01185

5. 1D-myo-inositol-3-phosphate lyase (isomerizing) (MNXR60386_i), EC 5.5.1.4
   beta-D-glucose 6-phosphate(2-) ⇌ 1D-myo-inositol 3-phosphate(2-)  (intracellular)
   KEGG R07324